Path2Models BMID000000142777: Folate biosynthesis
Organism: Yersinia pestis bv. Medievalis (strain Harbin 35)
27 reactions and 18 genes.
The model assigns no subsystems; reactions are grouped by the KEGG pathway of their KEGG reaction, so a group may be only a fragment of its pathway. Arrows are two-way because the pipeline did not curate directions.

- H(+) + NADH(2-) + folate <-> dihydrofolate(2-) + NAD(+) in the intracellular. dihydrofolate:NAD+ oxidoreductase (EC 1.5.1.3), encoded by YPC_4100.
- H(+) + NADH(2-) + dihydrofolate(2-) <-> (6S)-5,6,7,8-tetrahydrofolate + NAD(+) in the intracellular. 5,6,7,8-tetrahydrofolate:NAD+ oxidoreductase (EC 1.5.1.3), encoded by YPC_4100.
- 2 H(+) + 2 NADH(2-) + folate <-> (6S)-5,6,7,8-tetrahydrofolate + 2 NAD(+) in the intracellular. 5,6,7,8-tetrahydrofolate:NAD+ oxidoreductase (EC 1.5.1.3), encoded by YPC_4100.
- H(+) + dihydrofolate(2-) + NADPH <-> NADP(+) + (6S)-5,6,7,8-tetrahydrofolate in the intracellular. 5,6,7,8-tetrahydrofolate:NADP+ oxidoreductase (EC 1.5.1.3), encoded by YPC_4100.
- H(+) + NADPH + folate <-> dihydrofolate(2-) + NADP(+) in the intracellular. dihydrofolate:NADP+ oxidoreductase (EC 1.5.1.3), encoded by YPC_4100.
- H(+) + dihydrofolate(2-) + ADP + phosphate <-> ATP + L-glutamate + 7,8-dihydropteroate in the intracellular. 7,8-dihydropteroate:L-glutamate ligase (ADP-forming) (EC 6.3.2.12, 6.3.2.17), encoded by YPC_1522.
- 2-Amino-4-hydroxy-6-hydroxymethyl-7,8-dihydropteridine diphosphate + 4-aminobenzoate <-> diphosphate(3-) + 7,8-dihydropteroate in the intracellular. 2-amino-4-hydroxy-6-hydroxymethyl-7,8-dihydropteridine-diphosphate:4-aminobenzoate 2-amino-4-hydroxydihydropteridine-6-methenyltransferase (EC 2.5.1.15), encoded by YPC_0566.
- H2O + 7,8-dihydropteroate <-> 4-aminobenzoate + 2-amino-6-(hydroxymethyl)-7,8-dihydropteridin-4-ol in the intracellular. 2-amino-4-hydroxy-6-hydroxymethyl-7,8-dihydropteridine:4-aminobenzoate 2-amino-4-hydroxydihydropteridine-6-methenyltransferase (EC 2.5.1.15), encoded by YPC_0566.
- H(+) + 2-Amino-4-hydroxy-6-hydroxymethyl-7,8-dihydropteridine diphosphate + AMP <-> ATP + 2-amino-6-(hydroxymethyl)-7,8-dihydropteridin-4-ol in the intracellular. ATP:2-amino-4-hydroxy-6-hydroxymethyl-7,8-dihydropteridine 6'-pyrophosphotransferase (EC 2.7.6.3), encoded by YPC_3729.
- 7,8-dihydroneopterin <-> glycolaldehyde + 2-amino-6-(hydroxymethyl)-7,8-dihydropteridin-4-ol in the intracellular. 2-amino-4-hydroxy-6-(D-erythro-1,2,3-trihydroxypropyl)-7,8-dihydropteridine glycolaldehyde-lyase (EC 4.1.2.25), encoded by YPC_3929.
- H(+) + pyruvate + 4-aminobenzoate <-> 4-amino-4-deoxychorismate(1-) in the intracellular. 4-amino-4-deoxychorismate pyruvate-lyase (EC 4.1.3.38), encoded by YPC_1701.
- chorismate(2-) + L-glutamine zwitterion <-> 4-amino-4-deoxychorismate(1-) + L-glutamate in the intracellular. chorismate:L-glutamine aminotransferase (EC 2.6.1.85), encoded by YPC_0107 or YPC_2508.
- Tetrahydrofolyl-[Glu](n) + ATP + L-glutamate <-> Tetrahydrofolyl-[Glu](n) + ADP + phosphate in the intracellular. Tetrahydrofolyl-[Glu](n):L-glutamate gamma-ligase (ADP-forming) (EC 6.3.2.17), encoded by YPC_1522.
- ATP + (6S)-5,6,7,8-tetrahydrofolate + L-glutamate <-> a tetrahydrofolate-glutamate + ADP + phosphate in the intracellular. Tetrahydrofolate:L-glutamate gamma-ligase (ADP-forming) (EC 6.3.2.17), encoded by YPC_1522.
- H2O + GTP <-> diphosphate(3-) + cyclic pyranopterin monophosphate hydrate in the intracellular. GTP 8,9-lyase (cyclic pyranopterin monophosphate-forming) (EC 4.1.99.18), encoded by YPC_1216 or YPC_1217.
- cyclic pyranopterin monophosphate hydrate + 2 a sulfur acceptor <-> Molybdopterin in the intracellular. R09395, encoded by YPC_1218 or YPC_1219.
- 2 H(+) + 2 NADPH + folate <-> 2 NADP(+) + (6S)-5,6,7,8-tetrahydrofolate in the intracellular. 5,6,7,8-tetrahydrofolate:NADP+ oxidoreductase (EC 1.5.1.3), encoded by YPC_4100.
- 3 H(+) + 7-cyano-7-deazaguanine + 2 NADPH <-> 7-ammoniomethyl-7-deazaguanine + 2 NADP(+) in the intracellular. 7-aminomethyl-7-carbaguanine:NADP+ oxidoreductase (EC 1.7.1.13), encoded by YPC_1068.
- H(+) + H2O + GTP <-> Formamidopyrimidine nucleoside triphosphate in the intracellular. GTP 8,9-hydrolase (EC 3.5.4.16), encoded by YPC_2649.
- H2O + Formamidopyrimidine nucleoside triphosphate <-> 2 H(+) + formate + triaminopyrimidine triphosphate in the intracellular. formamidopyrimidine nucleoside triphosphate amidohydrolase (EC 3.5.4.16), encoded by YPC_2649.
- H(+) + triaminopyrimidine triphosphate <-> 2,5-Diamino-6-(5'-triphosphoryl-3',4'-trihydroxy-2'-oxopentyl)- amino-4-oxopyrimidine in the intracellular. 2,5-Diaminopyrimidine nucleoside triphosphate mutase (EC 3.5.4.16), encoded by YPC_2649.
- H(+) + H2O + 7,8-dihydroneopterin 3'-triphosphate(4-) <-> 2,5-Diamino-6-(5'-triphosphoryl-3',4'-trihydroxy-2'-oxopentyl)- amino-4-oxopyrimidine in the intracellular. 2-Amino-4-hydroxy-6-(erythro-1,2,3-trihydroxypropyl) dihydropteridine triphosphate hydrolase (EC 3.5.4.16), encoded by YPC_2649.
- H(+) + H2O + 7-cyano-7-deazaguanine + ADP + phosphate <-> NH4(+) + ATP + 7-carboxy-7-deazaguanine in the intracellular. 7-carboxy-7-carbaguanine:ammonia ligase (ADP-forming) (EC 6.3.4.20), encoded by YPC_3433.
- H(+) + 6-carboxy-5,6,7,8-tetrahydropterin <-> NH4(+) + 7-carboxy-7-deazaguanine in the intracellular. 6-carboxy-5,6,7,8-tetrahydropterin ammonia-lyase (EC 4.3.99.3), encoded by YPC_3696.
- 3 H2O + 7,8-dihydroneopterin 3'-triphosphate(4-) <-> 2 H(+) + 3 phosphate + 7,8-dihydroneopterin in the intracellular. 2-Amino-4-hydroxy-6-(erythro-1,2,3-trihydroxypropyl) dihydropteridine triphosphate phosphohydrolase (alkaline optimum) (EC 3.1.3.1), encoded by YPC_1922.
- H(+) + triphosphate(4-) + 6-pyruvoyl-5,6,7,8-tetrahydropterin <-> H(+) + 7,8-dihydroneopterin 3'-triphosphate(4-) in the intracellular. 2-amino-4-hydroxy-6-(erythro-1,2,3-trihydroxypropyl) dihydropteridine triphosphate lyase (EC 4.2.3.12), encoded by YPC_3695.
- H(+) + H2O + 7,8-dihydroneopterin 3'-triphosphate(4-) <-> 2 H(+) + 6-carboxy-5,6,7,8-tetrahydropterin + triphosphate(4-) + acetaldehyde in the intracellular. 7,8-dihydroneopterin 3'-triphosphate acetaldehyde-lyase (6-carboxy-5,6,7,8-tetrahydropterin and triphosphate-forming) (EC 4.1.2.50), encoded by YPC_3695.